One subsystem of output (mishakula-group/BioEMMA_article), a genome-scale metabolic model of an organism or community that the file does not name: 5 reactions and 2 genes.

1. ATP:cob(I)yrinic acid-a,c-diamide Cobeta-adenosyltransferase, EC 2.5.1.17
   ATP + Cob(I)yrinate diamide ⇌ Triphosphate + Adenosyl cobyrinate diamide  (cytosol)
   Genes: GJPNBCKF_02900

2. ATP:cobinamide Cobeta-adenosyltransferase, EC 2.5.1.17
   ATP + Cobinamide ⇌ Triphosphate + Adenosyl cobinamide  (cytosol)
   Genes: GJPNBCKF_02900

3. ATP:cob(I)alamin Co-beta-adenosyltransferase, EC 2.5.1.17
   ATP + Cbl ⇌ Triphosphate + Calomide  (cytosol)
   Genes: GJPNBCKF_02900

4. Adenosyl cobinamide phosphate guanyltransferase, EC 2.7.7.62
   GTP + Adenosyl cobinamide phosphate ⇌ PPi + Adenosylcobinamide-GDP  (cytosol)
   Genes: GJPNBCKF_00001

5. cob(I)alamin adenosyltransferase, EC 2.5.1.17
   H2O + ATP + Cbl → PPi + Phosphate + H+ + Calomide  (cytosol)
   Genes: GJPNBCKF_02900

Genes: GJPNBCKF_02900, GJPNBCKF_00001

Subsystem: adenosylcobinamide-GDP biosynthesis from cobyrinate a,c-diamide